Alanine biosynthesis|Leucine Biosynthesis|Isoleucine degradation|Aminotransferases:Aromatic Pathway and More, A work in progress|Pyruvate Alanine Serine Interconversions|Dehydrogenase complexes|Branched-Chain Amino Acid Biosynthesis|Leucine Degradation and HMG-CoA Metabolism|Methionine Salvage|Branched chain amino acid degradation regulons|Valine degradation in an organism or community that the file does not name
Subsystem of MEint3163Balanced (celawson87/reverseEcology), a genome-scale metabolic model of an organism or community that the file does not name. It holds 3 reactions and 1 gene.

1. L-Leucine:2-oxoglutarate aminotransferase, EC 2.6.1.42, 2.6.1.6, 2.6.1.67
   2-Oxoglutarate + L-Leucine ⇌ L-Glutamate + 4MOP  (cytoplasm)
   Genes: kb|g.236116.CDS.1296

2. L-Isoleucine:2-oxoglutarate aminotransferase, EC 2.6.1.42
   2-Oxoglutarate + L-Isoleucine ⇌ L-Glutamate + 3MOP  (cytoplasm)
   Genes: kb|g.236116.CDS.1296

3. L-Valine:2-oxoglutarate aminotransferase, EC 2.6.1.42, 2.6.1.6
   L-Valine + 2-Oxoglutarate ⇌ L-Glutamate + 3-Methyl-2-oxobutanoate  (cytoplasm)
   Genes: kb|g.236116.CDS.1296